AGORA2 Staphylococcus aureus subsp aureus CIG1176: Glutathione metabolism
Organism: Staphylococcus aureus subsp aureus CIG1176
6 reactions and 4 genes.

1. (5-Glutamyl)-peptide:amino-acid 5-glutamyltransferase, EC 2.3.2.2
   L-3-Cyanoalanine + L-glutamate + H+ <-> gamma-Glutamyl-beta-cyanoalanine + H2O  (cytosol)
   Genes: DH40_RS07765
   MetaNetX MNXR74185

2. (5-Glutamyl)-peptide:amino-acid 5-glutamyltransferase, EC 2.3.2.2
   L-3-Cyanoalanine + L-glutamate + 2 H+ -> gamma-Glutamyl-3-aminopropiononitrile + CO2 + H2O  (cytosol)
   Genes: DH40_RS07765
   MetaNetX MNXR79647

3. Alanyl Aminopeptidase (Cys-Gly), EC 3.4.11.1, 3.4.11.2, 3.4.11.23, 3.4.13.-, 3.4.13.18
   L-cysteinylglycine + H2O -> L-cysteine + Glycine  (cytosol)
   Genes: DH40_RS18425 or DH40_RS11855 or DH40_RS15730
   Rhea 28786; KEGG R00899; MetaNetX MNXR95828

4. Gamma-Glutamylcysteine Synthetase, EC 6.3.2.2
   ATP + L-cysteine + L-glutamate -> ADP + gamma-L-Glutamyl-L-cysteine + H+ + phosphate  (cytosol)
   Rhea 13288; KEGG R00894; MetaNetX MNXR100074

5. Glutathione Synthetase, EC 6.3.2.3
   ATP + gamma-L-Glutamyl-L-cysteine + Glycine -> ADP + Reduced glutathione + H+ + phosphate  (cytosol)
   Rhea 13560; KEGG R00497; MetaNetX MNXR100450

6. Gamma-glutamyltransferase, EC 2.3.2.2
   L-cysteinylglycine + L-glutamate -> Reduced glutathione + H2O  (cytosol)
   Genes: DH40_RS07765
   MetaNetX MNXR31648